A KEGG organism pathway
Organism: Wolbachia endosymbiont of Frankliniella intonsa (Prokaryotes > Bacteria > Alphaproteobacteria > Wolbachia)
Projected from a reference pathway through KEGG orthologs, so not all of it need apply to this organism.

Reactions
- Phenol => 4-Hydroxybenzoate. 4-Hydroxybenzoate <=> Phenol + CO2 (R01238, EC 4.1.1.61). Catalysed by flavin prenyltransferase: M3L71_01280.

Name of this pathway: Degradation of aromatic compounds - Wolbachia endosymbiont of Frankliniella intonsa
KEGG pathway wend01220
Class: Pathway map
